. (ModelSEED/MicrobiomeNotebooks): Ubiquinone and other terpenoid-quinone biosynthesis
Organism: Alistipes indistinctus YIT 12060
4 reactions and 7 genes.
The model file names no subsystems; reactions are grouped by the subsystem or pathway that their identifiers have in BiGG, VMH, KEGG or MetaCyc, so a group may be only a fragment of its pathway.

1. rxn03397_c0, EC 2.1.1.201
   S-Adenosyl-L-methionine + 2-Octaprenyl-6-methoxy-1,4-benzoquinone -> S-Adenosyl-homocysteine + H+ + 2-Octaprenyl-3-methyl-6-methoxy-1,4-benzoquinone  (cytosol)
   Genes: KIHMBJ_05485

2. L-Tyrosine:2-oxoglutarate aminotransferase, EC 2.6.1.1, 2.6.1.5, 2.6.1.57
   2-Oxoglutarate + L-Tyrosine <-> L-Glutamate + p-hydroxyphenylpyruvate  (cytosol)
   Genes: KIHMBJ_03560 or KIHMBJ_04950 or KIHMBJ_07485 or KIHMBJ_04950 or KIHMBJ_10525

3. dehypoxanthine futalosine:S-adenosyl-L-methionine oxidoreductase (cyclizing), EC 1.21.98.1, 1.21.99.2
   S-Adenosyl-L-methionine + Dehypoxanthine futalosine -> L-Methionine + H+ + 5'-Deoxyadenosine + Cyclic de-hypoxanthine futalosine  (cytosol)
   Genes: KIHMBJ_03145

4. S-adenosyl-L-methionine:3-[(1-carboxyvinyl)-oxy]benzoate adenosyltransferase (bicarbonate-hydrolysing, 6-amino-6-deoxyfutalosine-forming), EC 2.5.1.120
   H2O + S-Adenosyl-L-methionine + 3-[(1-Carboxyethenyl)oxy]benzoic acid -> L-Methionine + H+ + H2CO3 + 3-{3-[(2R,3S,4R,5R)-5-(6-amino-9H-purin-9-yl)-3,4-dihydroxytetrahydrofuran-2-yl]propanoyl}benzoate  (cytosol)
   Genes: KIHMBJ_05575

Genes: KIHMBJ_05485, KIHMBJ_03560, KIHMBJ_04950, KIHMBJ_07485, KIHMBJ_10525, KIHMBJ_03145, KIHMBJ_05575